A KEGG organism pathway
Organism: Escherichia coli O78:H11:K80 H10407 (ETEC) (Prokaryotes > Bacteria > Enterobacteria > Escherichia) (part 1 of 2)
The steps and any description are KEGG's general ones. This genome's genes are matched to them by orthology.

Reaction sequence 1
1) beta-D-Glucose 6-phosphate <=> D-Glucono-1,5-lactone 6-phosphate. beta-D-Glucose 6-phosphate + NADP+ <=> D-Glucono-1,5-lactone 6-phosphate + NADPH + H+ (R02736, EC 1.1.1.363, 1.1.1.49). Catalysed by glucose-6-phosphate 1-dehydrogenase: ETEC_1885. Alternatively: beta-D-Glucose 6-phosphate + NAD+ <=> D-Glucono-1,5-lactone 6-phosphate + NADH + H+ (R10907, EC 1.1.1.363). Catalysed by glucose-6-phosphate 1-dehydrogenase: ETEC_1885.
2) D-Glucono-1,5-lactone 6-phosphate <=> 6-Phospho-D-gluconate. D-Glucono-1,5-lactone 6-phosphate + H2O <=> 6-Phospho-D-gluconate (R02035, EC 3.1.1.31). Catalysed by 6-phosphogluconolactonase: ETEC_0771.
3) 6-Phospho-D-gluconate <=> D-Ribulose 5-phosphate. 6-Phospho-D-gluconate + NADP+ <=> D-Ribulose 5-phosphate + CO2 + NADPH + H+ (R01528, EC 1.1.1.44). Catalysed by 6-phosphogluconate dehydrogenase: ETEC_2173. Alternatively: 6-Phospho-D-gluconate + NAD+ <=> D-Ribulose 5-phosphate + CO2 + NADH + H+ (R10221, EC 1.1.1.343). Catalysed by 6-phosphogluconate dehydrogenase: ETEC_2173.
4) D-Ribulose 5-phosphate <=> D-Xylulose 5-phosphate (R01529, EC 5.1.3.1). Catalysed by ribulose-phosphate 3-epimerase: ETEC_3636.
5) From the product of step 3: D-Ribulose 5-phosphate <=> D-Ribose 5-phosphate. D-Ribose 5-phosphate <=> D-Ribulose 5-phosphate (R01056, EC 5.3.1.6). Catalysed by ribose 5-phosphate isomerase A: ETEC_3106; ribose 5-phosphate isomerase B: ETEC_4400.
6) D-Ribose 5-phosphate + D-Xylulose 5-phosphate <=> Sedoheptulose 7-phosphate + D-Glyceraldehyde 3-phosphate. Sedoheptulose 7-phosphate + D-Glyceraldehyde 3-phosphate <=> D-Ribose 5-phosphate + D-Xylulose 5-phosphate (R01641, EC 2.2.1.1). Catalysed by transketolase: ETEC_2569, ETEC_3127.
7) Sedoheptulose 7-phosphate + D-Glyceraldehyde 3-phosphate <=> D-Erythrose 4-phosphate + D-Fructose 6-phosphate (R08575, EC 2.2.1.2). Catalysed by transaldolase: ETEC_0008, ETEC_2568.
8) D-Erythrose 4-phosphate + D-Xylulose 5-phosphate <=> D-Fructose 6-phosphate + D-Glyceraldehyde 3-phosphate. D-Fructose 6-phosphate + D-Glyceraldehyde 3-phosphate <=> D-Erythrose 4-phosphate + D-Xylulose 5-phosphate (R01067, EC 2.2.1.1). Catalysed by transketolase: ETEC_2569, ETEC_3127.
9) D-Fructose 6-phosphate <=> alpha-D-Glucose 6-phosphate. alpha-D-Glucose 6-phosphate <=> D-Fructose 6-phosphate (R13199, EC 5.3.1.9). Catalysed by glucose-6-phosphate isomerase: ETEC_4280.
10) alpha-D-Glucose 6-phosphate <=> beta-D-Glucose 6-phosphate (R02739, EC 5.1.3.15, 5.3.1.9). Catalysed by glucose-6-phosphate 1-epimerase: ETEC_1812; glucose-6-phosphate isomerase: ETEC_4280.

Reaction sequence 2
1) Phenylacetic acid <=> Phenylacetyl-CoA. ATP + Phenylacetic acid + CoA <=> AMP + Diphosphate + Phenylacetyl-CoA (R02539, EC 6.2.1.30). Catalysed by phenylacetate-CoA ligase: ETEC_1473.
2) Phenylacetyl-CoA <=> 2-(1,2-Epoxy-1,2-dihydrophenyl)acetyl-CoA. Phenylacetyl-CoA + Oxygen + NADPH + H+ <=> 2-(1,2-Epoxy-1,2-dihydrophenyl)acetyl-CoA + H2O + NADP+ (R09838, EC 1.14.13.149). Catalysed by ring-1,2-phenylacetyl-CoA epoxidase subunit PaaA: ETEC_1463; ring-1,2-phenylacetyl-CoA epoxidase subunit PaaB: ETEC_1464; ring-1,2-phenylacetyl-CoA epoxidase subunit PaaC: ETEC_1465; ring-1,2-phenylacetyl-CoA epoxidase subunit PaaD: ETEC_1466; ring-1,2-phenylacetyl-CoA epoxidase subunit PaaE: ETEC_1467.
3) 2-(1,2-Epoxy-1,2-dihydrophenyl)acetyl-CoA <=> 2-Oxepin-2(3H)-ylideneacetyl-CoA (R09837, EC 5.3.3.18). Catalysed by 2-(1,2-epoxy-1,2-dihydrophenyl)acetyl-CoA isomerase: ETEC_1469.
4) 2-Oxepin-2(3H)-ylideneacetyl-CoA <=> 3-Oxo-5,6-dehydrosuberyl-CoA semialdehyde. 2-Oxepin-2(3H)-ylideneacetyl-CoA + H2O <=> 3-Oxo-5,6-dehydrosuberyl-CoA semialdehyde (R09836, EC 3.3.2.12). Catalysed by oxepin-CoA hydrolase / 3-oxo-5,6-dehydrosuberyl-CoA semialdehyde dehydrogenase: ETEC_1462.
5) 3-Oxo-5,6-dehydrosuberyl-CoA semialdehyde <=> 3-Oxo-5,6-dehydrosuberyl-CoA. 3-Oxo-5,6-dehydrosuberyl-CoA semialdehyde + NADP+ + H2O <=> 3-Oxo-5,6-dehydrosuberyl-CoA + NADPH + H+ (R09820, EC 1.2.1.91). Catalysed by oxepin-CoA hydrolase / 3-oxo-5,6-dehydrosuberyl-CoA semialdehyde dehydrogenase: ETEC_1462.
6) 3-Oxo-5,6-dehydrosuberyl-CoA <=> 5-Carboxy-2-pentenoyl-CoA. 3-Oxo-5,6-dehydrosuberyl-CoA + CoA <=> 5-Carboxy-2-pentenoyl-CoA + Acetyl-CoA (R09839, EC 2.3.1.223). Catalysed by 3-oxo-5,6-didehydrosuberyl-CoA/3-oxoadipyl-CoA thiolase: ETEC_1472; 2-(1,2-epoxy-1,2-dihydrophenyl)acetyl-CoA isomerase: ETEC_1469.
7) 5-Carboxy-2-pentenoyl-CoA <=> (3S)-3-Hydroxyadipyl-CoA. 5-Carboxy-2-pentenoyl-CoA + H2O <=> (3S)-3-Hydroxyadipyl-CoA (R06942, EC 4.2.1.17). Catalysed by enoyl-CoA hydratase: ETEC_1468; 3-hydroxyacyl-CoA dehydrogenase / enoyl-CoA hydratase / 3-hydroxybutyryl-CoA epimerase: ETEC_2476; 3-hydroxyacyl-CoA dehydrogenase / enoyl-CoA hydratase / 3-hydroxybutyryl-CoA epimerase / enoyl-CoA isomerase: ETEC_4121.
8) (3S)-3-Hydroxyadipyl-CoA <=> 3-Oxoadipyl-CoA. (3S)-3-Hydroxyadipyl-CoA + NAD+ <=> 3-Oxoadipyl-CoA + NADH + H+ (R06941, EC 1.1.1.157, 1.1.1.35). Catalysed by 3-hydroxybutyryl-CoA dehydrogenase: ETEC_1470; 3-hydroxyacyl-CoA dehydrogenase / enoyl-CoA hydratase / 3-hydroxybutyryl-CoA epimerase: ETEC_2476; 3-hydroxyacyl-CoA dehydrogenase / enoyl-CoA hydratase / 3-hydroxybutyryl-CoA epimerase / enoyl-CoA isomerase: ETEC_4121.
9) 3-Oxoadipyl-CoA <=> Succinyl-CoA. Succinyl-CoA + Acetyl-CoA <=> CoA + 3-Oxoadipyl-CoA (R00829, EC 2.3.1.16, 2.3.1.174). Catalysed by acetyl-CoA acyltransferase: ETEC_2477, ETEC_4120; 3-oxo-5,6-didehydrosuberyl-CoA/3-oxoadipyl-CoA thiolase: ETEC_1472.

Reaction sequence 3 (genes listed for only part of it)
1) trans-Cinnamate <=> cis-3-(3-Carboxyethenyl)-3,5-cyclohexadiene-1,2-diol. trans-Cinnamate + Oxygen + NADH + H+ <=> cis-3-(3-Carboxyethenyl)-3,5-cyclohexadiene-1,2-diol + NAD+ (R06783, EC 1.14.12.19). Catalysed by 3-phenylpropionate/trans-cinnamate dioxygenase ferredoxin reductase component: ETEC_2699; 3-phenylpropionate/trans-cinnamate dioxygenase subunit alpha: ETEC_2695; 3-phenylpropionate/trans-cinnamate dioxygenase subunit beta: ETEC_2696; 3-phenylpropionate/trans-cinnamate dioxygenase ferredoxin component: ETEC_2697.
2) cis-3-(3-Carboxyethenyl)-3,5-cyclohexadiene-1,2-diol <=> trans-2,3-Dihydroxycinnamate. cis-3-(3-Carboxyethenyl)-3,5-cyclohexadiene-1,2-diol + NAD+ <=> trans-2,3-Dihydroxycinnamate + NADH + H+ (R06785, EC 1.3.1.87). Catalysed by 2,3-dihydroxy-2,3-dihydrophenylpropionate dehydrogenase: ETEC_2698.
3) From the substrate of step 1: trans-Cinnamate => trans-3-Hydroxycinnamate. Reaction R06781. No gene is listed for this step.
4) trans-3-Hydroxycinnamate <=> trans-2,3-Dihydroxycinnamate. trans-3-Hydroxycinnamate + Oxygen + NADH + H+ <=> trans-2,3-Dihydroxycinnamate + H2O + NAD+ (R06787, EC 1.14.13.127). Catalysed by 3-(3-hydroxy-phenyl)propionate hydroxylase: ETEC_0403.
5) trans-2,3-Dihydroxycinnamate <=> 2-Hydroxy-6-ketononatrienedioate. trans-2,3-Dihydroxycinnamate + Oxygen <=> 2-Hydroxy-6-ketononatrienedioate (R06788, EC 1.13.11.16). Catalysed by 2,3-dihydroxyphenylpropionate 1,2-dioxygenase: ETEC_0404.
6) 2-Hydroxy-6-ketononatrienedioate <=> 2-Hydroxy-2,4-pentadienoate. 2-Hydroxy-6-ketononatrienedioate + H2O <=> 2-Hydroxy-2,4-pentadienoate + Fumarate (R06789, EC 3.7.1.14). Catalysed by 2-hydroxy-6-oxonona-2,4-dienedioate hydrolase: ETEC_0405.
7) 2-Hydroxy-2,4-pentadienoate <=> 4-Hydroxy-2-oxopentanoate. 2-Hydroxy-2,4-pentadienoate + H2O <=> 4-Hydroxy-2-oxopentanoate (R02601, EC 4.2.1.80). Catalysed by 2-keto-4-pentenoate hydratase: ETEC_0406.
8) 4-Hydroxy-2-oxopentanoate <=> Acetaldehyde. Acetaldehyde + Pyruvate <=> 4-Hydroxy-2-oxopentanoate (R00750, EC 4.1.3.39). Catalysed by 4-hydroxy 2-oxovalerate aldolase: ETEC_0408.
9) Acetaldehyde <=> Acetyl-CoA. Acetaldehyde + CoA + NAD+ <=> Acetyl-CoA + NADH + H+ (R00228, EC 1.2.1.10). Catalysed by aldehyde dehydrogenase: ETEC_2559; acetaldehyde dehydrogenase / alcohol dehydrogenase: ETEC_1343; acetaldehyde dehydrogenase: ETEC_0407.

Reaction sequence 4
1) L-Lysine <=> Cadaverine. L-Lysine <=> Cadaverine + CO2 (R00462, EC 4.1.1.18). Catalysed by lysine decarboxylase: ETEC_0181, ETEC_4442.
2) Cadaverine <=> 5-Aminopentanal. Cadaverine + 2-Oxoglutarate <=> 5-Aminopentanal + L-Glutamate (R12214, EC 2.6.1.82). Catalysed by putrescine aminotransferase: ETEC_3343.
3) 5-Aminopentanal <=> 5-Aminopentanoate. 5-Aminopentanal + NAD+ + H2O <=> 5-Aminopentanoate + NADH + H+ (R12215, EC 1.2.1.19). Catalysed by aminobutyraldehyde dehydrogenase: ETEC_1515.
4) 5-Aminopentanoate <=> 5-Oxopentanoate. 5-Aminopentanoate + 2-Oxoglutarate <=> 5-Oxopentanoate + L-Glutamate (R02274, EC 2.6.1.48). Catalysed by 4-aminobutyrate aminotransferase / (S)-3-amino-2-methylpropionate transaminase / 5-aminovalerate transaminase: ETEC_2859.
5) 5-Oxopentanoate <=> Glutarate. 5-Oxopentanoate + NAD+ + H2O <=> Glutarate + NADH + H+ (R02401, EC 1.2.1.20). Catalysed by succinate-semialdehyde dehydrogenase / glutarate-semialdehyde dehydrogenase: ETEC_2858.
6) Glutarate + 2-Oxoglutarate <=> (S)-2-Hydroxyglutarate + Succinate. Glutarate + 2-Oxoglutarate + Oxygen <=> (S)-2-Hydroxyglutarate + Succinate + CO2 (R12216, EC 1.14.11.64). Catalysed by glutarate dioxygenase: ETEC_2856.
7) (S)-2-Hydroxyglutarate <=> 2-Oxoglutarate. (S)-2-Hydroxyglutarate + Quinone <=> 2-Oxoglutarate + Hydroquinone (R12217, EC 1.1.5.13). Catalysed by (S)-2-hydroxyglutarate dehydrogenase: ETEC_2857.

Reaction sequence 5 (genes listed for only part of it)
1) Oxaloacetate + Propanoyl-CoA <=> 2-Methylcitrate. 2-Methylcitrate + CoA <=> Propanoyl-CoA + Oxaloacetate + H2O (R00931, EC 2.3.3.5). Catalysed by 2-methylcitrate synthase: ETEC_0389.
2) 2-Methylcitrate <=> 2-Methyl-trans-aconitate. Reaction R11263. No gene is listed for this step.
3) 2-Methyl-trans-aconitate <=> (Z)-But-2-ene-1,2,3-tricarboxylate. Reaction R11264. No gene is listed for this step.
  Alternative to steps 2-3: 2-Methylcitrate <=> (Z)-But-2-ene-1,2,3-tricarboxylate. 2-Methylcitrate <=> (Z)-But-2-ene-1,2,3-tricarboxylate + H2O (R04424, EC 4.2.1.79). Catalysed by 2-methylcitrate dehydratase: ETEC_0390.
4) (Z)-But-2-ene-1,2,3-tricarboxylate <=> (2S,3R)-3-Hydroxybutane-1,2,3-tricarboxylate. (2S,3R)-3-Hydroxybutane-1,2,3-tricarboxylate <=> (Z)-But-2-ene-1,2,3-tricarboxylate + H2O (R04425, EC 4.2.1.99). Catalysed by aconitate hydratase 2 / 2-methylisocitrate dehydratase: ETEC_0114; aconitate hydratase A / 2-methylisocitrate dehydratase: ETEC_1380.
5) (2S,3R)-3-Hydroxybutane-1,2,3-tricarboxylate <=> Succinate. (2S,3R)-3-Hydroxybutane-1,2,3-tricarboxylate <=> Pyruvate + Succinate (R00409, EC 4.1.3.30). Catalysed by isocitrate/methylisocitrate lyase: ETEC_4270; methylisocitrate lyase: ETEC_0388.
6) Succinate <=> Fumarate. Quinone + Succinate <=> Hydroquinone + Fumarate (R02164, EC 1.3.5.1). Catalysed by succinate dehydrogenase flavoprotein subunit: ETEC_0734; succinate dehydrogenase iron-sulfur subunit: ETEC_0735; succinate dehydrogenase cytochrome b subunit: ETEC_0732; succinate dehydrogenase membrane anchor subunit: ETEC_0733; succinate dehydrogenase flavoprotein subunit: ETEC_4503; succinate dehydrogenase iron-sulfur subunit: ETEC_4502; succinate dehydrogenase subunit C: ETEC_4501; succinate dehydrogenase subunit D: ETEC_4500.
7) Fumarate <=> (S)-Malate. (S)-Malate <=> Fumarate + H2O (R01082, EC 4.2.1.2). Catalysed by fumarate hydratase D: ETEC_1708; fumarate hydratase, class I: ETEC_1646, ETEC_4432; fumarate hydratase, class II: ETEC_1645; fumarate hydratase E: ETEC_3122.
8) (S)-Malate <=> Oxaloacetate. (S)-Malate + NAD+ <=> Oxaloacetate + NADH + H+ (R00342, EC 1.1.1.37). Catalysed by malate dehydrogenase: ETEC_3497. Alternatively: (S)-Malate + Quinone <=> Oxaloacetate + Hydroquinone (R00361, EC 1.1.5.4). Catalysed by malate dehydrogenase (quinone): ETEC_2344.

Reaction sequence 6
1) D-Galacturonate <=> D-Tagaturonate (R01983, EC 5.3.1.12). Catalysed by glucuronate isomerase: ETEC_3362.
2) D-Tagaturonate <=> D-Altronate. D-Altronate + NAD+ <=> D-Tagaturonate + NADH + H+ (R02555, EC 1.1.1.58). Catalysed by tagaturonate reductase: ETEC_1591.
3) D-Altronate <=> 2-Dehydro-3-deoxy-D-gluconate. D-Altronate <=> 2-Dehydro-3-deoxy-D-gluconate + H2O (R01540, EC 4.2.1.7). Catalysed by altronate hydrolase: ETEC_3361.
4) 2-Dehydro-3-deoxy-D-gluconate <=> 2-Dehydro-3-deoxy-6-phospho-D-gluconate. ATP + 2-Dehydro-3-deoxy-D-gluconate <=> ADP + 2-Dehydro-3-deoxy-6-phospho-D-gluconate (R01541, EC 2.7.1.45). Catalysed by 2-dehydro-3-deoxygluconokinase: ETEC_3772.
5) 2-Dehydro-3-deoxy-6-phospho-D-gluconate <=> Pyruvate + D-Glyceraldehyde 3-phosphate. 2-Dehydro-3-deoxy-6-phospho-D-gluconate <=> D-Glyceraldehyde 3-phosphate + Pyruvate (R05605, EC 4.1.2.14). Catalysed by 2-dehydro-3-deoxyphosphogluconate aldolase / (4S)-4-hydroxy-2-oxoglutarate aldolase: ETEC_1883.

Reaction sequence 7
1) Sulfate <=> Adenylyl sulfate. ATP + Sulfate <=> Diphosphate + Adenylyl sulfate (R00529, EC 2.7.7.4). Catalysed by sulfate adenylyltransferase subunit 1: ETEC_2942; sulfate adenylyltransferase subunit 2: ETEC_2943.
2) Adenylyl sulfate <=> 3'-Phosphoadenylyl sulfate. ATP + Adenylyl sulfate <=> ADP + 3'-Phosphoadenylyl sulfate (R00509, EC 2.7.1.25). Catalysed by adenylylsulfate kinase: ETEC_2941.
3) 3'-Phosphoadenylyl sulfate <=> Sulfite. Thioredoxin + 3'-Phosphoadenylyl sulfate <=> Thioredoxin disulfide + Sulfite + Adenosine 3',5'-bisphosphate (R02021, EC 1.8.4.8). Catalysed by phosphoadenosine phosphosulfate reductase: ETEC_2955.
4) Sulfite <=> Hydrogen sulfide. Hydrogen sulfide + 3 NADP+ + 3 H2O <=> Sulfite + 3 NADPH + 3 H+ (R00858, EC 1.8.1.2). Catalysed by sulfite reductase (NADPH) flavoprotein alpha-component: ETEC_2957; sulfite reductase (NADPH) hemoprotein beta-component: ETEC_2956.

Reaction sequence 8
1) Nitrate => Nitrite. Nitrite + Acceptor + H2O <=> Nitrate + Reduced acceptor (R00798, EC 1.7.99.-). Catalysed by nitrate reductase / nitrite oxidoreductase, alpha subunit: ETEC_1331, ETEC_1539; nitrate reductase / nitrite oxidoreductase, beta subunit: ETEC_1332, ETEC_1538; nitrate reductase gamma subunit: ETEC_1334, ETEC_1536; nitrate reductase (cytochrome): ETEC_2340; nitrate reductase (cytochrome), electron transfer subunit: ETEC_2337. Alternatively: Nitrate + Hydroquinone <=> Nitrite + Quinone + H2O (R09497, EC 1.7.5.1). Catalysed by nitrate reductase / nitrite oxidoreductase, alpha subunit: ETEC_1331, ETEC_1539; nitrate reductase / nitrite oxidoreductase, beta subunit: ETEC_1332, ETEC_1538; nitrate reductase gamma subunit: ETEC_1334, ETEC_1536. Alternatively: 2 Ferrocytochrome + Nitrate <=> 2 Ferricytochrome + Nitrite + H2O (R03071, EC 1.9.6.1). Catalysed by nitrate reductase (cytochrome): ETEC_2340.
2) Nitrite <=> Ammonia. Ammonia + 3 NAD+ + 2 H2O <=> Nitrite + 3 NADH + 3 H+ (R00787, EC 1.7.1.15). Catalysed by nitrite reductase (NADH) large subunit: ETEC_3616; nitrite reductase (NADH) small subunit: ETEC_3617. Alternatively: Ammonia + 2 H2O + 6 Ferricytochrome c <=> Nitrite + 6 Ferrocytochrome c + 6 H+ (R05712, EC 1.7.2.2). Catalysed by nitrite reductase (cytochrome c-552): ETEC_4380.

Reaction sequence 9
1) Acetyl-CoA <=> Acetyl phosphate. Acetyl-CoA + Orthophosphate <=> CoA + Acetyl phosphate (R00230, EC 2.3.1.8). Catalysed by phosphate acetyltransferase: ETEC_2432.
2) Acetyl phosphate <=> Acetate. ATP + Acetate <=> ADP + Acetyl phosphate (R00315, EC 2.7.2.1). Catalysed by acetate kinase: ETEC_2431.

Reaction sequence 10 (genes listed for only part of it)
1) CO2 + D-Ribulose 1,5-bisphosphate <=> 3-Phospho-D-glycerate. Reaction R00024. No gene is listed for this step.
2) 3-Phospho-D-glycerate <=> 3-Phospho-D-glyceroyl phosphate. ATP + 3-Phospho-D-glycerate <=> ADP + 3-Phospho-D-glyceroyl phosphate (R01512, EC 2.7.2.3). Catalysed by phosphoglycerate kinase: ETEC_3118.
3) 3-Phospho-D-glyceroyl phosphate <=> D-Glyceraldehyde 3-phosphate. D-Glyceraldehyde 3-phosphate + Orthophosphate + NAD+ <=> 3-Phospho-D-glyceroyl phosphate + NADH + H+ (R01061, EC 1.2.1.12). Catalysed by glyceraldehyde 3-phosphate dehydrogenase (phosphorylating): ETEC_1488, ETEC_1811.
4) D-Glyceraldehyde 3-phosphate <=> Glycerone phosphate (R01015, EC 5.3.1.1). Catalysed by triosephosphate isomerase (TIM): ETEC_4188.
5) D-Glyceraldehyde 3-phosphate + Glycerone phosphate <=> D-Fructose 1,6-bisphosphate. D-Fructose 1,6-bisphosphate <=> Glycerone phosphate + D-Glyceraldehyde 3-phosphate (R01068, EC 4.1.2.13). Catalysed by fructose-bisphosphate aldolase, class II: ETEC_3117; fructose-bisphosphate aldolase, class I: ETEC_2236.
6) D-Fructose 1,6-bisphosphate <=> D-Fructose 6-phosphate. D-Fructose 1,6-bisphosphate + H2O <=> D-Fructose 6-phosphate + Orthophosphate (R00762, EC 3.1.3.11). Catalysed by fructose-1,6-bisphosphatase II: ETEC_3123, ETEC_4194; fructose-1,6-bisphosphatase I: ETEC_4580.
7) D-Fructose 6-phosphate + D-Glyceraldehyde 3-phosphate <=> D-Erythrose 4-phosphate + D-Xylulose 5-phosphate. Reaction R01067 (ETEC_2569, ETEC_3127), as in step 8 of reaction sequence 1.
8) D-Erythrose 4-phosphate + Glycerone phosphate <=> Sedoheptulose 1,7-bisphosphate. Sedoheptulose 1,7-bisphosphate <=> Glycerone phosphate + D-Erythrose 4-phosphate (R01829, EC 4.1.2.13). Catalysed by fructose-bisphosphate aldolase, class II: ETEC_3117; fructose-bisphosphate aldolase, class I: ETEC_2236.
9) From the product of step 7: D-Erythrose 4-phosphate + D-Fructose 6-phosphate <=> Sedoheptulose 7-phosphate + D-Glyceraldehyde 3-phosphate. Reaction R08575 (ETEC_0008, ETEC_2568), as in step 7 of reaction sequence 1.
10) From the product of step 8: Sedoheptulose 1,7-bisphosphate <=> Sedoheptulose 7-phosphate. Reaction R01845. No gene is listed for this step.
11) Sedoheptulose 7-phosphate + D-Glyceraldehyde 3-phosphate <=> D-Ribose 5-phosphate + D-Xylulose 5-phosphate. Reaction R01641 (ETEC_2569, ETEC_3127), as in step 6 of reaction sequence 1.
12) D-Ribose 5-phosphate <=> D-Ribulose 5-phosphate. Reaction R01056 (ETEC_3106, ETEC_4400), as in step 5 of reaction sequence 1.
13) From the product of step 11: D-Xylulose 5-phosphate <=> D-Ribulose 5-phosphate. Reaction R01529 (ETEC_3636), as in step 4 of reaction sequence 1.
14) D-Ribulose 5-phosphate <=> D-Ribulose 1,5-bisphosphate. ATP + D-Ribulose 5-phosphate <=> ADP + D-Ribulose 1,5-bisphosphate (R01523, EC 2.7.1.19). Catalysed by phosphoribulokinase: ETEC_3606.

Reaction sequence 11 (genes listed for only part of it)
1) Acetyl-CoA <=> Pyruvate. 2 Reduced ferredoxin + Acetyl-CoA + CO2 + 2 H+ <=> 2 Oxidized ferredoxin + Pyruvate + CoA (R01196, EC 1.2.7.1). Catalysed by pyruvate-ferredoxin/flavodoxin oxidoreductase: ETEC_1452. Alternatively: Pyruvate + CoA + Oxidized flavodoxin <=> Acetyl-CoA + CO2 + Reduced flavodoxin (R10866, EC 1.2.8.1). Catalysed by pyruvate-ferredoxin/flavodoxin oxidoreductase: ETEC_1452.
2) Pyruvate <=> Phosphoenolpyruvate. ATP + Pyruvate + H2O <=> AMP + Phosphoenolpyruvate + Orthophosphate (R00199, EC 2.7.9.2). Catalysed by pyruvate, water dikinase: ETEC_1735.
3) Phosphoenolpyruvate <=> Oxaloacetate. Orthophosphate + Oxaloacetate <=> H2O + Phosphoenolpyruvate + CO2 (R00345, EC 4.1.1.31). Catalysed by phosphoenolpyruvate carboxylase: ETEC_4224.
4) Oxaloacetate <=> (S)-Malate. Reaction R00342 (ETEC_3497), as in step 8 of reaction sequence 5.
5) (S)-Malate <=> Fumarate. Reaction R01082 (ETEC_1708, ETEC_1646, ETEC_4432, ETEC_1645, ETEC_3122), as in step 7 of reaction sequence 5.
6) Fumarate <=> Succinate. Reaction R02164 (ETEC_0734, ETEC_0735, ETEC_0732, ETEC_0733, ETEC_4503, ETEC_4502, ETEC_4501, ETEC_4500), as in step 6 of reaction sequence 5.
7) Succinate <=> Succinyl-CoA. ATP + Succinate + CoA <=> ADP + Orthophosphate + Succinyl-CoA (R00405, EC 6.2.1.5). Catalysed by succinyl-CoA synthetase alpha subunit: ETEC_0739; succinyl-CoA synthetase beta subunit: ETEC_0738.
8) Succinyl-CoA <=> 2-Oxoglutarate. Reaction R01197. No gene is listed for this step.
9) 2-Oxoglutarate <=> Isocitrate. Isocitrate + NADP+ <=> 2-Oxoglutarate + CO2 + NADPH + H+ (R00267, EC 1.1.1.42). Catalysed by isocitrate dehydrogenase: ETEC_1260.
10) Isocitrate <=> cis-Aconitate. Isocitrate <=> cis-Aconitate + H2O (R01900, EC 4.2.1.3). Catalysed by aconitate hydratase: ETEC_0778, ETEC_1380; aconitate hydratase 2 / 2-methylisocitrate dehydratase: ETEC_0114.
11) cis-Aconitate <=> Citrate. Citrate <=> cis-Aconitate + H2O (R01325, EC 4.2.1.3). Catalysed by aconitate hydratase: ETEC_0778, ETEC_1380; aconitate hydratase 2 / 2-methylisocitrate dehydratase: ETEC_0114.
12) Citrate <=> (3S)-Citryl-CoA. Reaction R01322. No gene is listed for this step.
13) (3S)-Citryl-CoA <=> Oxaloacetate + Acetyl-CoA. Reaction R00354. No gene is listed for this step.

Reaction sequence 12 (genes listed for only part of it)
1) L-Lysine <=> 5-Aminopentanamide. Reaction R00449. No gene is listed for this step.
2) 5-Aminopentanamide <=> 5-Aminopentanoate. Reaction R02273. No gene is listed for this step.
3) 5-Aminopentanoate <=> 5-Oxopentanoate. Reaction R02274 (ETEC_2859), as in step 4 of reaction sequence 4.
4) 5-Oxopentanoate <=> Glutarate. Reaction R02401 (ETEC_2858), as in step 5 of reaction sequence 4.
5) Glutarate + 2-Oxoglutarate <=> (S)-2-Hydroxyglutarate + Succinate. Reaction R12216 (ETEC_2856), as in step 6 of reaction sequence 4.
6) (S)-2-Hydroxyglutarate <=> 2-Oxoglutarate. Reaction R12217 (ETEC_2857), as in step 7 of reaction sequence 4.
7) From the product of step 4: Glutarate <=> Glutaryl-CoA. Reaction R13035. No gene is listed for this step.
8) Glutaryl-CoA <=> Crotonoyl-CoA. Reaction R02488. No gene is listed for this step.
9) Crotonoyl-CoA <=> (S)-3-Hydroxybutanoyl-CoA. (S)-3-Hydroxybutanoyl-CoA <=> Crotonoyl-CoA + H2O (R03026, EC 4.2.1.17). Catalysed by enoyl-CoA hydratase: ETEC_1468; 3-hydroxyacyl-CoA dehydrogenase / enoyl-CoA hydratase / 3-hydroxybutyryl-CoA epimerase: ETEC_2476; 3-hydroxyacyl-CoA dehydrogenase / enoyl-CoA hydratase / 3-hydroxybutyryl-CoA epimerase / enoyl-CoA isomerase: ETEC_4121.
10) (S)-3-Hydroxybutanoyl-CoA <=> Acetoacetyl-CoA. (S)-3-Hydroxybutanoyl-CoA + NAD+ <=> Acetoacetyl-CoA + NADH + H+ (R01975, EC 1.1.1.35). Catalysed by 3-hydroxyacyl-CoA dehydrogenase / enoyl-CoA hydratase / 3-hydroxybutyryl-CoA epimerase: ETEC_2476; 3-hydroxyacyl-CoA dehydrogenase / enoyl-CoA hydratase / 3-hydroxybutyryl-CoA epimerase / enoyl-CoA isomerase: ETEC_4121.
11) Acetoacetyl-CoA <=> Acetyl-CoA. 2 Acetyl-CoA <=> CoA + Acetoacetyl-CoA (R00238, EC 2.3.1.16, 2.3.1.9). Catalysed by acetyl-CoA C-acetyltransferase: ETEC_2358, ETEC_3031; acetyl-CoA acyltransferase: ETEC_2477, ETEC_4120.

Reaction sequence 13 (genes listed for only part of it)
1) Ascorbate <=> L-Ascorbate 6-phosphate. Protein N(pi)-phospho-L-histidine + Ascorbate <=> Protein histidine + L-Ascorbate 6-phosphate (R07671, EC 2.7.1.194). Catalysed by ascorbate PTS system EIIA or EIIAB component: ETEC_3189, ETEC_4541; ascorbate PTS system EIIB component: ETEC_3190, ETEC_4540; ascorbate PTS system EIIC component: ETEC_4539.
2) L-Ascorbate 6-phosphate <=> 3-Dehydro-L-gulonate 6-phosphate. Reaction R07677. No gene is listed for this step.
3) 3-Dehydro-L-gulonate 6-phosphate <=> L-Xylulose 5-phosphate. 3-Dehydro-L-gulonate 6-phosphate + H+ <=> L-Xylulose 5-phosphate + CO2 (R07125, EC 4.1.1.85). Catalysed by 3-dehydro-L-gulonate-6-phosphate decarboxylase: ETEC_3824, ETEC_4542.
4) L-Xylulose 5-phosphate <=> L-Ribulose 5-phosphate. L-Ribulose 5-phosphate <=> L-Xylulose 5-phosphate (R03244, EC 5.1.3.22). Catalysed by L-ribulose-5-phosphate 3-epimerase: ETEC_3825, ETEC_4543.
5) L-Ribulose 5-phosphate <=> D-Xylulose 5-phosphate (R05850, EC 5.1.3.4). Catalysed by L-ribulose-5-phosphate 4-epimerase: ETEC_0060, ETEC_3826.

Further reactions
  Acetyl-CoA <=> Malonyl-CoA. ATP + Acetyl-CoA + HCO3- <=> ADP + Orthophosphate + Malonyl-CoA (R00742, EC 6.4.1.2). Catalysed by acetyl-CoA carboxylase, biotin carboxylase subunit: ETEC_3515; acetyl-CoA carboxylase carboxyl transferase subunit alpha: ETEC_0180; acetyl-CoA carboxylase carboxyl transferase subunit beta: ETEC_2452; acetyl-CoA carboxylase biotin carboxyl carrier protein: ETEC_3514.
  3-Hydroxypropionyl-CoA <=> Propenoyl-CoA. 3-Hydroxypropionyl-CoA <=> Propenoyl-CoA + H2O (R03045, EC 4.2.1.17). Catalysed by enoyl-CoA hydratase: ETEC_1468; 3-hydroxyacyl-CoA dehydrogenase / enoyl-CoA hydratase / 3-hydroxybutyryl-CoA epimerase: ETEC_2476; 3-hydroxyacyl-CoA dehydrogenase / enoyl-CoA hydratase / 3-hydroxybutyryl-CoA epimerase / enoyl-CoA isomerase: ETEC_4121.
  Propenoyl-CoA <=> Propanoyl-CoA. Propanoyl-CoA + NADP+ <=> Propenoyl-CoA + NADPH + H+ (R00919, EC 1.3.1.-). Catalysed by acrylyl-CoA reductase (NADPH): ETEC_3513.
  (R)-Methylmalonyl-CoA <=> Succinyl-CoA (R00833, EC 5.4.99.2). Catalysed by methylmalonyl-CoA mutase: ETEC_3109.
  2-Hydroxymuconate <=> gamma-Oxalocrotonate (R03966, EC 5.3.2.6). Catalysed by 4-oxalocrotonate tautomerase: ETEC_1532.
  2-Hydroxy-5-methyl-cis,cis-muconate <=> 2-Oxo-5-methyl-cis-muconate (R05389, EC 5.3.2.6). Catalysed by 4-oxalocrotonate tautomerase: ETEC_1532.
  Oxaloacetate + Acetyl-CoA <=> Citrate. Citrate + CoA <=> Acetyl-CoA + H2O + Oxaloacetate (R00351, EC 2.3.3.1, 2.3.3.5). Catalysed by citrate synthase: ETEC_0731; 2-methylcitrate synthase: ETEC_0389.
  Isocitrate <=> Oxalosuccinate. Isocitrate + NADP+ <=> Oxalosuccinate + NADPH + H+ (R01899, EC 1.1.1.42). Catalysed by isocitrate dehydrogenase: ETEC_1260.
  Oxalosuccinate <=> 2-Oxoglutarate. Oxalosuccinate <=> 2-Oxoglutarate + CO2 (R00268, EC 1.1.1.42). Catalysed by isocitrate dehydrogenase: ETEC_1260.
  2-Oxoglutarate <=> L-Glutamate. L-Glutamate + NADP+ + H2O <=> 2-Oxoglutarate + Ammonia + NADPH + H+ (R00248, EC 1.4.1.13, 1.4.1.4). Catalysed by glutamate dehydrogenase (NADP+): ETEC_1793; glutamate synthase (NADPH) large chain: ETEC_3477; glutamate synthase (NADPH) small chain: ETEC_3478.
  L-Lysine <=> D-Lysine (R00460, EC 5.1.1.10). Catalysed by amino-acid racemase: ETEC_3027.
  2-Oxoadipate <=> (R)-2-Hydroxyglutarate. 2-Oxoadipate + Oxygen <=> (R)-2-Hydroxyglutarate + CO2 (R13011, EC 1.13.11.93). Catalysed by 2-oxoadipate dioxygenase/decarboxylase: ETEC_1495.
  (R)-2-Hydroxyglutarate <=> 2-Oxoglutarate (R13036, EC 1.1.-.-). Catalysed by (R)-2-hydroxyglutarate dehydrogenase: ETEC_1720.
  Glycine <=> L-Serine. 5,10-Methylenetetrahydrofolate + Glycine + H2O <=> Tetrahydrofolate + L-Serine (R00945, EC 2.1.2.1). Catalysed by glycine hydroxymethyltransferase: ETEC_2708.
  Hydroxypyruvate <=> D-Glycerate. D-Glycerate + NAD+ <=> Hydroxypyruvate + NADH + H+ (R01388, EC 1.1.1.81). Catalysed by glyoxylate/hydroxypyruvate/2-ketogluconate reductase: ETEC_3797; glyoxylate/hydroxypyruvate reductase: ETEC_1098.
  D-Glycerate <=> 2-Phospho-D-glycerate. D-Glycerate + ATP <=> 2-Phospho-D-glycerate + ADP (R08572, EC 2.7.1.165). Catalysed by glycerate 2-kinase: ETEC_0566, ETEC_3390.
  2-Phospho-D-glycerate <=> Phosphoenolpyruvate. 2-Phospho-D-glycerate <=> Phosphoenolpyruvate + H2O (R00658, EC 4.2.1.11). Catalysed by enolase 1/2/3: ETEC_2971.
  Acetate <=> Acetyl-CoA. ATP + Acetate + CoA <=> AMP + Diphosphate + Acetyl-CoA (R00235, EC 6.2.1.1). Catalysed by acetyl-CoA synthetase: ETEC_4379.
  CO2 <=> Formate. CO2 + Hydrogen <=> Formate (R12754, EC 1.17.98.5). Catalysed by formate dehydrogenase (hydrogenase) / hydrogen-dependent carbon dioxide reductase: ETEC_4389.
  10-Formyltetrahydrofolate <=> 5,10-Methenyltetrahydrofolate. 5,10-Methenyltetrahydrofolate + H2O <=> 10-Formyltetrahydrofolate + H+ (R01655, EC 3.5.4.9). Catalysed by methylenetetrahydrofolate dehydrogenase (NADP+) / methenyltetrahydrofolate cyclohydrolase: ETEC_0581.
  5,10-Methenyltetrahydrofolate <=> 5,10-Methylenetetrahydrofolate. 5,10-Methylenetetrahydrofolate + NADP+ <=> 5,10-Methenyltetrahydrofolate + NADPH (R01220, EC 1.5.1.5). Catalysed by methylenetetrahydrofolate dehydrogenase (NADP+) / methenyltetrahydrofolate cyclohydrolase: ETEC_0581.
  5,10-Methylenetetrahydrofolate <=> 5-Methyltetrahydrofolate. 5-Methyltetrahydrofolate + NAD+ <=> 5,10-Methylenetetrahydrofolate + NADH + H+ (R07168, EC 1.5.1.54). Catalysed by methylenetetrahydrofolate reductase (NADH): ETEC_4210.
  (2R)-3-Sulfolactate <=> 3-Sulfopyruvate. (2R)-3-Sulfolactate + NAD+ <=> 3-Sulfopyruvate + NADH + H+ (R07136, EC 1.1.1.37). Catalysed by malate dehydrogenase: ETEC_3497.
  D-Galactonate <=> 2-Dehydro-3-deoxy-D-galactonate. D-Galactonate <=> 2-Dehydro-3-deoxy-D-galactonate + H2O (R03033, EC 4.2.1.6). Catalysed by galactonate dehydratase: ETEC_3982.
  L-Aspartate <=> 4-Phospho-L-aspartate. ATP + L-Aspartate <=> ADP + 4-Phospho-L-aspartate (R00480, EC 2.7.2.4). Catalysed by aspartate kinase: ETEC_4279; bifunctional aspartokinase / homoserine dehydrogenase 1: ETEC_0002; bifunctional aspartokinase / homoserine dehydrogenase 2: ETEC_4209.
  4-Phospho-L-aspartate <=> L-Aspartate 4-semialdehyde. L-Aspartate 4-semialdehyde + Orthophosphate + NADP+ <=> 4-Phospho-L-aspartate + NADPH + H+ (R02291, EC 1.2.1.11). Catalysed by aspartate-semialdehyde dehydrogenase: ETEC_3682.
  D-Fructose 6-phosphate <=> D-Fructose 1,6-bisphosphate. ATP + D-Fructose 6-phosphate <=> ADP + D-Fructose 1,6-bisphosphate (R00756, EC 2.7.1.11). Catalysed by 6-phosphofructokinase 1: ETEC_4185; 6-phosphofructokinase 2: ETEC_1755.
  6-Phospho-D-gluconate <=> 2-Dehydro-3-deoxy-6-phospho-D-gluconate. 6-Phospho-D-gluconate <=> 2-Dehydro-3-deoxy-6-phospho-D-gluconate + H2O (R02036, EC 4.2.1.12). Catalysed by phosphogluconate dehydratase: ETEC_1884.
  Oxaloacetate <=> Phosphoenolpyruvate. ATP + Oxaloacetate <=> ADP + Phosphoenolpyruvate + CO2 (R00341, EC 4.1.1.49). Catalysed by phosphoenolpyruvate carboxykinase (ATP): ETEC_3653.
  (S)-Malate <=> Pyruvate + CO2. (S)-Malate + NADP+ <=> Pyruvate + CO2 + NADPH + H+ (R00216, EC 1.1.1.40). Catalysed by malate dehydrogenase (oxaloacetate-decarboxylating)(NADP+): ETEC_2567.
  Acetaldehyde <=> Acetate. Acetaldehyde + NADP+ + H2O <=> Acetate + NADPH + H+ (R00711, EC 1.2.1.-). Catalysed by aldehyde dehydrogenase: ETEC_3832.
  Ethylene glycol <=> Glycolaldehyde. Ethylene glycol + NAD+ <=> Glycolaldehyde + NADH + H+ (R01781, EC 1.1.1.77). Catalysed by lactaldehyde reductase: ETEC_2989.
  Glycolaldehyde <=> Glycolate. Glycolaldehyde + NAD+ + H2O <=> Glycolate + NADH + H+ (R01333, EC 1.2.1.21). Catalysed by lactaldehyde dehydrogenase / glycolaldehyde dehydrogenase: ETEC_1487.
  Glycolate <=> Glyoxylate. Glycolate + NADP+ <=> Glyoxylate + NADPH + H+ (R00465, EC 1.1.1.79). Catalysed by glyoxylate/hydroxypyruvate/2-ketogluconate reductase: ETEC_3797; glyoxylate/hydroxypyruvate reductase: ETEC_1098.
  Glycolate <=> Glyoxylate. Glycolate + Oxygen <=> Glyoxylate + Hydrogen peroxide (R00475, EC 1.1.3.15). Catalysed by glycolate dehydrogenase FAD-linked subunit: ETEC_3247; glycolate dehydrogenase FAD-binding subunit: ETEC_3246; glycolate dehydrogenase iron-sulfur subunit: ETEC_3245.
  Glycolate <=> Glyoxylate. Glycolate + Acceptor <=> Glyoxylate + Reduced acceptor (R00476, EC 1.1.99.14). Catalysed by glycolate dehydrogenase FAD-linked subunit: ETEC_3247; glycolate dehydrogenase FAD-binding subunit: ETEC_3246; glycolate dehydrogenase iron-sulfur subunit: ETEC_3245.
  Succinate + 2-Hydroxy-2,4-pentadienoate <=> 2-Hydroxy-6-oxonona-2,4-diene-1,9-dioate. 2-Hydroxy-2,4-pentadienoate + Succinate <=> 2-Hydroxy-6-oxonona-2,4-diene-1,9-dioate + H2O (R02603, EC 3.7.1.14). Catalysed by 2-hydroxy-6-oxonona-2,4-dienedioate hydrolase: ETEC_0405.
  (S)-Malate <=> Glyoxylate. (S)-Malate + CoA <=> Acetyl-CoA + H2O + Glyoxylate (R00472, EC 2.3.3.9). Catalysed by malate synthase: ETEC_3243, ETEC_4269.
  Pyruvate <=> Phosphoenolpyruvate. ATP + Pyruvate <=> ADP + Phosphoenolpyruvate (R00200, EC 2.7.1.40). Catalysed by pyruvate kinase: ETEC_1709, ETEC_1887.
  Pyruvate <=> Acetyl-CoA. Pyruvate + CoA + NAD+ <=> Acetyl-CoA + CO2 + NADH + H+ (R00209, EC 1.2.1.104). Catalysed by pyruvate dehydrogenase E1 component: ETEC_0110; dihydrolipoyl dehydrogenase: ETEC_0112; pyruvate dehydrogenase E2 component (dihydrolipoyllysine-residue acetyltransferase): ETEC_0111.
  Pyruvate <=> Acetyl-CoA. Acetyl-CoA + Formate <=> CoA + Pyruvate (R00212, EC 2.3.1.54). Catalysed by formate C-acetyltransferase: ETEC_0971, ETEC_3382.

This pathway is Microbial metabolism in diverse environments - Escherichia coli O78:H11:K80 H10407 (ETEC).
KEGG pathway elh01120
Class: Pathway map
